3,5-dichlorocatechol degradation in an organism or community that the file does not name
Subsystem of Faecimonas_sp017886705_corn_gapFilled_adapted (ParkinsonLab/Chicken_microbiome), a genome-scale metabolic model of an organism or community that the file does not name. It holds 3 reactions and 1 gene.

1. 3-oxoadipate:NAD+ oxidoreductase, EC 1.3.1.32
   H+ + NADH + Maleylacetate → NAD + 3-Oxoadipate  (cytosol)
   Genes: k141_131_7979_9397

2. 3-oxoadipate:NADP+ oxidoreductase, EC 1.3.1.32
   H+ + NADPH + Maleylacetate → NADP + 3-Oxoadipate  (cytosol)
   Genes: k141_131_7979_9397

3. maleylacetate reductase, EC 1.3.1.32
   H+ + NADH + 5-Methylmaleylacetate → NAD + 2-Methyl-3-oxoadipate  (cytosol)
   Genes: k141_131_7979_9397